Pathway: Biosynthesis of secondary metabolites - Malaciobacter marinus (part 2 of 2)
KEGG pathway amar01110
Organism: Malaciobacter marinus (Prokaryotes > Bacteria > Campylobacterota > Malaciobacter)
Derived from the reference map by orthology, which does not show that the pathway is active here.

Further reactions
* trans,trans-Farnesyl diphosphate <=> all-trans-Octaprenyl diphosphate. trans,trans-Farnesyl diphosphate + 5 Isopentenyl diphosphate <=> all-trans-Octaprenyl diphosphate + 5 Diphosphate (R09248, EC 2.5.1.90). Catalysed by octaprenyl-diphosphate synthase: ispB (AMRN_0509).
* Acyl-carrier protein + Malonyl-CoA <=> Malonyl-[acyl-carrier protein]. Malonyl-CoA + Acyl-carrier protein <=> CoA + Malonyl-[acyl-carrier protein] (R01626, EC 2.3.1.39). Catalysed by [acyl-carrier-protein] S-malonyltransferase: fabD (AMRN_2031).
* Acetyl-CoA <=> Malonyl-CoA. ATP + Acetyl-CoA + HCO3- <=> ADP + Orthophosphate + Malonyl-CoA (R00742, EC 6.4.1.2). Catalysed by acetyl-CoA carboxylase, biotin carboxylase subunit: accC (AMRN_0065); acetyl-CoA carboxylase carboxyl transferase subunit alpha: accA (AMRN_0379); acetyl-CoA carboxylase carboxyl transferase subunit beta: accD (AMRN_0582); acetyl-CoA carboxylase biotin carboxyl carrier protein: accB (AMRN_0066).
* Acetate <=> Acetyl-CoA. ATP + Acetate + CoA <=> AMP + Diphosphate + Acetyl-CoA (R00235, EC 6.2.1.1). Catalysed by acetyl-CoA synthetase: AMRN_1289.
* Acetaldehyde <=> Acetate. Acetaldehyde + NADP+ + H2O <=> Acetate + NADPH + H+ (R00711, EC 1.2.1.-). Catalysed by aldehyde dehydrogenase: aldB (AMRN_2468).
* Malonyl-CoA <=> Dodecanoyl-[acyl-carrier protein]. Malonyl-CoA + Acetyl-CoA <=> Dodecanoyl-[acyl-carrier protein] (R11671). Catalysed by 3-oxoacyl-[acyl-carrier protein] reductase: fabG (AMRN_0382), AMRN_0784; enoyl-[acyl-carrier protein] reductase I: fabI (AMRN_0303); [acyl-carrier-protein] S-malonyltransferase: fabD.
* L-Aspartate <=> Oxaloacetate. L-Aspartate + 2-Oxoglutarate <=> Oxaloacetate + L-Glutamate (R00355, EC 2.6.1.1). Catalysed by aspartate aminotransferase: aspB.
* Oxaloacetate <=> Phosphoenolpyruvate. ATP + Oxaloacetate <=> ADP + Phosphoenolpyruvate + CO2 (R00341, EC 4.1.1.49). Catalysed by phosphoenolpyruvate carboxykinase (ATP): pckA (AMRN_1362).
* Pyruvate <=> Phosphoenolpyruvate. ATP + Pyruvate <=> ADP + Phosphoenolpyruvate (R00200, EC 2.7.1.40). Catalysed by pyruvate kinase: pykF (AMRN_2465).
* Pyruvate <=> Acetyl-CoA. Pyruvate + CoA + NAD+ <=> Acetyl-CoA + CO2 + NADH + H+ (R00209, EC 1.2.1.104). Catalysed by pyruvate dehydrogenase E1 component: aceE (AMRN_1749); dihydrolipoyl dehydrogenase: lpdA; pyruvate dehydrogenase E2 component (dihydrolipoyllysine-residue acetyltransferase): aceF (AMRN_1748).
* Pyruvate <=> Acetyl-CoA. 2 Reduced ferredoxin + Acetyl-CoA + CO2 + 2 H+ <=> 2 Oxidized ferredoxin + Pyruvate + CoA (R01196, EC 1.2.7.1, 1.2.7.11). Catalysed by 2-oxoglutarate/2-oxoacid ferredoxin oxidoreductase subunit alpha: oorA (AMRN_1830); 2-oxoglutarate/2-oxoacid ferredoxin oxidoreductase subunit beta: oorB (AMRN_1831); pyruvate-ferredoxin/flavodoxin oxidoreductase: por (AMRN_0211).
* 4-Coumarate <=> 4-Hydroxystyrene. 4-Coumarate <=> 4-Hydroxystyrene + CO2 (R02952, EC 4.1.1.102). Catalysed by flavin prenyltransferase: ubiX.
* L-Tyrosine <=> 3-(4-Hydroxyphenyl)pyruvate. L-Tyrosine + 2-Oxoglutarate <=> 3-(4-Hydroxyphenyl)pyruvate + L-Glutamate (R00734, EC 2.6.1.1, 2.6.1.9). Catalysed by aspartate aminotransferase: aspB; histidinol-phosphate aminotransferase: hisC.
* Dimethylallyl diphosphate <=> tRNA containing 6-isopentenyladenosine. Dimethylallyl diphosphate + tRNA adenine <=> Diphosphate + tRNA containing 6-isopentenyladenosine (R01122, EC 2.5.1.75). Catalysed by tRNA dimethylallyltransferase: miaA (AMRN_0117).
* Dimethylallyl diphosphate <=> 1-Hydroxy-2-methyl-2-butenyl 4-diphosphate. Dimethylallyl diphosphate + 2 Oxidized ferredoxin + H2O <=> 1-Hydroxy-2-methyl-2-butenyl 4-diphosphate + 2 Reduced ferredoxin + 2 H+ (R08210, EC 1.17.7.4). Catalysed by 4-hydroxy-3-methylbut-2-en-1-yl diphosphate reductase: ispH.
* Chorismate <=> 3-[(1-Carboxyvinyl)oxy]benzoate. Chorismate <=> 3-[(1-Carboxyvinyl)oxy]benzoate + H2O (R10666, EC 4.2.1.151). Catalysed by chorismate dehydratase: mqnA2 (AMRN_2345).
* 3-[(1-Carboxyvinyl)oxy]benzoate <=> 6-Amino-6-deoxyfutalosine. S-Adenosyl-L-methionine + 3-[(1-Carboxyvinyl)oxy]benzoate + H2O <=> 6-Amino-6-deoxyfutalosine + L-Methionine + HCO3- (R10667, EC 2.5.1.120). Catalysed by aminodeoxyfutalosine synthase: AMRN_2478.
* 6-Amino-6-deoxyfutalosine <=> Dehypoxanthine futalosine. 6-Amino-6-deoxyfutalosine + H2O <=> Dehypoxanthine futalosine + Adenine (R10668, EC 3.2.2.30). Catalysed by adenosylhomocysteine/aminodeoxyfutalosine nucleosidase: pfs (AMRN_2030).
* Dehypoxanthine futalosine <=> Cyclic dehypoxanthine futalosine. Dehypoxanthine futalosine + S-Adenosyl-L-methionine <=> Cyclic dehypoxanthine futalosine + 5'-Deoxyadenosine + L-Methionine (R08588, EC 1.21.98.1). Catalysed by cyclic dehypoxanthinyl futalosine synthase: mqnC (AMRN_1377).
* Cyclic dehypoxanthine futalosine <=> 1,4-Dihydroxy-6-naphthoate. Cyclic dehypoxanthine futalosine <=> 1,4-Dihydroxy-6-naphthoate + Glycerone (R08589, EC 4.1.99.29). Catalysed by 5,8-dihydroxy-2-naphthoate synthase: mqnD (AMRN_2682).
* Menaquinone <=> Menaquinol. Menaquinone + H+ + NADH <=> Menaquinol + NAD+ (R02964, EC 1.6.5.2). Catalysed by NAD(P)H dehydrogenase (quinone): AMRN_2634.
* 6-Amino-6-deoxyfutalosine <=> Futalosine. 6-Amino-6-deoxyfutalosine + H2O <=> Futalosine + Ammonia (R10695, EC 3.5.4.40). Catalysed by aminodeoxyfutalosine deaminase: AMRN_0622.
* Phylloquinol <=> Phylloquinone. Phylloquinone + NADH + H+ <=> Phylloquinol + NAD+ (R03816, EC 1.6.5.2). Catalysed by NAD(P)H dehydrogenase (quinone): AMRN_2634.
* 2-Oxoglutarate <=> Succinyl-CoA. 2 Reduced ferredoxin + Succinyl-CoA + CO2 + 2 H+ <=> 2 Oxidized ferredoxin + 2-Oxoglutarate + CoA (R01197, EC 1.2.7.11, 1.2.7.3). Catalysed by 2-oxoglutarate/2-oxoacid ferredoxin oxidoreductase subunit alpha: oorA; 2-oxoglutarate/2-oxoacid ferredoxin oxidoreductase subunit beta: oorB; 2-oxoglutarate ferredoxin oxidoreductase subunit delta: oorD (AMRN_1829); 2-oxoglutarate ferredoxin oxidoreductase subunit gamma: oorC (AMRN_1832).
* 2-Oxoglutarate <=> Succinyl-CoA. 2-Oxoglutarate + CoA + NAD+ <=> Succinyl-CoA + CO2 + NADH + H+ (R08549, EC 1.2.1.105). Catalysed by dihydrolipoyl dehydrogenase: lpdA.
* L-Glutamate <=> 2-Oxoglutarate. 2 L-Glutamate + NADP+ <=> L-Glutamine + 2-Oxoglutarate + NADPH + H+ (R00114, EC 1.4.1.13). Catalysed by glutamate synthase (NADPH) large chain: gltB (AMRN_1930); glutamate synthase (NADPH) small chain: AMRN_0023, gltD (AMRN_1929).
* L-Glutamate <=> L-Glutamyl 5-phosphate. ATP + L-Glutamate <=> ADP + L-Glutamyl 5-phosphate (R00239, EC 2.7.2.11). Catalysed by glutamate 5-kinase: proB (AMRN_2052).
* L-Glutamate <=> N-Acetyl-L-glutamate. Acetyl-CoA + L-Glutamate <=> CoA + N-Acetyl-L-glutamate (R00259, EC 2.3.1.1). Catalysed by amino-acid N-acetyltransferase: AMRN_1643; glutamate N-acetyltransferase / amino-acid N-acetyltransferase: argJ (AMRN_1901).
* N-Acetyl-L-glutamate <=> N-Acetyl-L-glutamate 5-phosphate. ATP + N-Acetyl-L-glutamate <=> ADP + N-Acetyl-L-glutamate 5-phosphate (R02649, EC 2.7.2.8). Catalysed by acetylglutamate kinase: argB (AMRN_0394).
* L-Glutamate + L-Aspartate 4-semialdehyde <=> 2-Oxoglutarate + L-2,4-Diaminobutanoate (R06977, EC 2.6.1.76). Catalysed by diaminobutyrate-2-oxoglutarate transaminase: ectB (AMRN_1576), gabT (AMRN_1665).
* Uroporphyrinogen I <=> Coproporphyrinogen I. Uroporphyrinogen I <=> Coproporphyrinogen I + 4 CO2 (R04972, EC 4.1.1.37). Catalysed by uroporphyrinogen decarboxylase: hemE.
* Heme <=> Biliverdin-IX-delta. Heme + 3 Reduced acceptor + 3 Oxygen <=> Biliverdin-IX-delta + CO + Fe2+ + 3 Acceptor + 3 H2O (R11816, EC 1.14.99.58). Catalysed by heme oxygenase (biliverdin-IX-beta and delta-forming): AMRN_1674.
* 3-Phospho-D-glycerate <=> 3-Phospho-D-glyceroyl phosphate. ATP + 3-Phospho-D-glycerate <=> ADP + 3-Phospho-D-glyceroyl phosphate (R01512, EC 2.7.2.3). Catalysed by phosphoglycerate kinase: pgk (AMRN_0301).
* 3-Phospho-D-glycerate <=> 3-Phosphonooxypyruvate. 3-Phospho-D-glycerate + NAD+ <=> 3-Phosphonooxypyruvate + NADH + H+ (R01513, EC 1.1.1.95). Catalysed by D-3-phosphoglycerate dehydrogenase / 2-oxoglutarate reductase: serA (AMRN_0372).
* L-Serine <=> Pyruvate. L-Serine <=> Pyruvate + Ammonia (R00220, EC 4.3.1.19). Catalysed by threonine dehydratase: ilvA (AMRN_0401).
* L-Serine <=> O-Phospho-L-serine. O-Phospho-L-serine + H2O <=> L-Serine + Orthophosphate (R00582, EC 3.1.3.3). Catalysed by phosphoserine phosphatase: serB (AMRN_2511).
* L-Cystathionine <=> L-Homocysteine. L-Cystathionine + H2O <=> L-Homocysteine + Ammonia + Pyruvate (R01286, EC 4.4.1.13). Catalysed by cysteine-S-conjugate beta-lyase: metC (AMRN_0796); cysteine-S-conjugate beta-lyase: AMRN_2365.
* L-Homocysteine <=> L-Methionine. 5-Methyltetrahydrofolate + L-Homocysteine <=> Tetrahydrofolate + L-Methionine (R00946, EC 2.1.1.13). Catalysed by 5-methyltetrahydrofolate--homocysteine methyltransferase: metH (AMRN_0165).
* 2-(2'-Methylthio)ethylmalic acid <=> 3-(2'-Methylthio)ethylmalic acid (R08620, EC 4.2.1.170). Catalysed by 3-isopropylmalate/(R)-2-methylmalate dehydratase large subunit: leuC.
* 2-Oxo-5-methylthiopentanoic acid <=> Homomethionine. 2-Oxo-5-methylthiopentanoic acid + L-Amino acid <=> Homomethionine + 2-Oxo acid (R08622, EC 2.6.1.-). Catalysed by branched-chain amino acid aminotransferase: ilvE.
* L-Homocysteine <=> L-Methionine. 5-Methyltetrahydropteroyltri-L-glutamate + L-Homocysteine <=> Tetrahydropteroyltri-L-glutamate + L-Methionine (R04405, EC 2.1.1.14). Catalysed by 5-methyltetrahydropteroyltriglutamate--homocysteine methyltransferase: metE (AMRN_1745).
* D-Glycerate <=> 2-Phospho-D-glycerate. D-Glycerate + ATP <=> 2-Phospho-D-glycerate + ADP (R08572, EC 2.7.1.165). Catalysed by glycerate 2-kinase: glxK (AMRN_2390).
* 2-Phospho-D-glycerate <=> Phosphoenolpyruvate. 2-Phospho-D-glycerate <=> Phosphoenolpyruvate + H2O (R00658, EC 4.2.1.11). Catalysed by enolase 1/2/3: eno (AMRN_2674).
* 2-Phospho-D-glycerate <=> 3-Phospho-D-glycerate (R01518, EC 5.4.2.12). Catalysed by 2,3-bisphosphoglycerate-independent phosphoglycerate mutase: pgm (AMRN_2336).
* Ammonia <=> L-Glutamine. L-Glutamine + H2O <=> L-Glutamate + Ammonia (R00256, EC 3.5.1.2, 6.3.5.5). Catalysed by glutaminase: glsA (AMRN_2816); carbamoyl-phosphate synthase large subunit: carB; carbamoyl-phosphate synthase small subunit: carA; phosphoribosylformylglycinamidine synthase subunit PurQ / glutaminase: purQ (AMRN_0291).
* L-Proline <=> (S)-1-Pyrroline-5-carboxylate. L-Proline + NAD+ <=> (S)-1-Pyrroline-5-carboxylate + NADH + H+ (R01248, EC 1.5.1.2). Catalysed by pyrroline-5-carboxylate reductase: proC (AMRN_0724).
* L-Proline <=> (S)-1-Pyrroline-5-carboxylate. L-Proline + NADP+ <=> (S)-1-Pyrroline-5-carboxylate + NADPH + H+ (R01251, EC 1.5.1.2). Catalysed by pyrroline-5-carboxylate reductase: proC.
* L-Proline <=> (S)-1-Pyrroline-5-carboxylate. L-Proline + Quinone <=> (S)-1-Pyrroline-5-carboxylate + Hydroquinone (R01253, EC 1.5.5.2). Catalysed by RHH-type transcriptional regulator, proline utilization regulon repressor / proline dehydrogenase / delta 1-pyrroline-5-carboxylate dehydrogenase: putA (AMRN_1461).
* CDP-diacylglycerol <=> Phosphatidylserine. CDP-diacylglycerol + L-Serine <=> CMP + Phosphatidylserine (R01800, EC 2.7.8.8). Catalysed by CDP-diacylglycerol---serine O-phosphatidyltransferase: pssA (AMRN_1448).
* Phosphatidylserine <=> Phosphatidylethanolamine. Phosphatidylserine <=> Phosphatidylethanolamine + CO2 (R02055, EC 4.1.1.65). Catalysed by phosphatidylserine decarboxylase: AMRN_0590, psd (AMRN_2621).
* Phosphatidate <=> CDP-diacylglycerol. CTP + Phosphatidate <=> Diphosphate + CDP-diacylglycerol (R01799, EC 2.7.7.41). Catalysed by phosphatidate cytidylyltransferase: cdsA (AMRN_0254).
* Phosphatidate <=> 1-Acyl-sn-glycerol 3-phosphate. Phosphatidate + CoA <=> 1-Acyl-sn-glycerol 3-phosphate + Acyl-CoA (R02241, EC 2.3.1.51). Catalysed by 1-acyl-sn-glycerol-3-phosphate acyltransferase: plsC (AMRN_0293), AMRN_1713.
* 1,2-Diacyl-sn-glycerol <=> Phosphatidate. ATP + 1,2-Diacyl-sn-glycerol <=> ADP + Phosphatidate (R02240, EC 2.7.1.107). Catalysed by diacylglycerol kinase (ATP): dgkA1 (AMRN_1816), dgkA2 (AMRN_1923).
* Phosphatidylcholine <=> (9Z,12Z,15Z)-Octadecatrienoic acid. Phosphatidylcholine + H2O <=> 1-Acyl-sn-glycero-3-phosphocholine + (9Z,12Z,15Z)-Octadecatrienoic acid (R07859, EC 3.1.1.4). Catalysed by phospholipase A1/A2: pldA (AMRN_1845).
* Phosphatidylcholine <=> (9Z,12Z,15Z)-Octadecatrienoic acid. Phosphatidylcholine + H2O <=> 2-Acyl-sn-glycero-3-phosphocholine + (9Z,12Z,15Z)-Octadecatrienoic acid (R07860, EC 3.1.1.32). Catalysed by phospholipase A1/A2: pldA.
* ADP <=> ATP. ATP + NDP <=> ADP + Nucleoside triphosphate (R00331, EC 2.7.4.6). Catalysed by nucleoside-diphosphate kinase: ndk (AMRN_2438).
* L-Glutamate 5-semialdehyde <=> L-Glutamyl 5-phosphate. L-Glutamate 5-semialdehyde + Orthophosphate + NADP+ <=> L-Glutamyl 5-phosphate + NADPH + H+ (R03313, EC 1.2.1.41). Catalysed by glutamate-5-semialdehyde dehydrogenase: proA (AMRN_0037).
* N-Acetyl-L-glutamate 5-semialdehyde <=> N-Acetyl-L-glutamate 5-phosphate. N-Acetyl-L-glutamate 5-semialdehyde + Orthophosphate + NADP+ <=> N-Acetyl-L-glutamate 5-phosphate + NADPH + H+ (R03443, EC 1.2.1.38). Catalysed by N-acetyl-gamma-glutamyl-phosphate reductase: argC (AMRN_0825).
* S-Adenosylmethioninamine + Putrescine <=> Spermidine. S-Adenosylmethioninamine + Putrescine <=> 5'-Methylthioadenosine + Spermidine (R01920, EC 2.5.1.16). Catalysed by spermidine synthase: speE (AMRN_0142).
* sn-Glycerol 3-phosphate <=> Glycerone phosphate. sn-Glycerol 3-phosphate + NAD+ <=> Glycerone phosphate + NADH + H+ (R00842, EC 1.1.1.94). Catalysed by glycerol-3-phosphate dehydrogenase (NAD(P)+): gpsA (AMRN_0080).
* sn-Glycerol 3-phosphate <=> Glycerone phosphate. sn-Glycerol 3-phosphate + NADP+ <=> Glycerone phosphate + NADPH + H+ (R00844, EC 1.1.1.94). Catalysed by glycerol-3-phosphate dehydrogenase (NAD(P)+): gpsA.
* sn-Glycerol 3-phosphate <=> 1-Acyl-sn-glycerol 3-phosphate. Acyl phosphate + sn-Glycerol 3-phosphate <=> 1-Acyl-sn-glycerol 3-phosphate + Orthophosphate (R12241, EC 2.3.1.275). Catalysed by acyl phosphate:glycerol-3-phosphate acyltransferase: plsY (AMRN_0346).
* D-Ribulose 5-phosphate <=> D-Xylulose 5-phosphate (R01529, EC 5.1.3.1). Catalysed by ribulose-phosphate 3-epimerase: rpe (AMRN_1838).
* 2-Polyprenyl-6-methoxy-1,4-benzoquinone <=> 2-Polyprenyl-3-methyl-6-methoxy-1,4-benzoquinone. 2-Polyprenyl-6-methoxy-1,4-benzoquinone + S-Adenosyl-L-methionine <=> 2-Polyprenyl-3-methyl-6-methoxy-1,4-benzoquinone + S-Adenosyl-L-homocysteine (R08774). Catalysed by demethylmenaquinone methyltransferase / 2-methoxy-6-polyprenyl-1,4-benzoquinol methylase: ubiE.
* D-Fructose 1,6-bisphosphate <=> Glycerone phosphate + D-Glyceraldehyde 3-phosphate (R01068, EC 4.1.2.13). Catalysed by fructose-bisphosphate aldolase, class II: fbaA (AMRN_0501).
* D-Glyceraldehyde 3-phosphate <=> Glycerone phosphate (R01015, EC 5.3.1.1). Catalysed by triosephosphate isomerase (TIM): tpiA (AMRN_0302).
* D-Glyceraldehyde 3-phosphate <=> 3-Phospho-D-glyceroyl phosphate. D-Glyceraldehyde 3-phosphate + Orthophosphate + NAD+ <=> 3-Phospho-D-glyceroyl phosphate + NADH + H+ (R01061, EC 1.2.1.12). Catalysed by glyceraldehyde 3-phosphate dehydrogenase (phosphorylating): gapA (AMRN_0300).
* D-Glyceraldehyde 3-phosphate + D-Fructose 6-phosphate <=> D-Erythrose 4-phosphate + D-Xylulose 5-phosphate. D-Fructose 6-phosphate + D-Glyceraldehyde 3-phosphate <=> D-Erythrose 4-phosphate + D-Xylulose 5-phosphate (R01067, EC 2.2.1.1). Catalysed by transketolase: tkt (AMRN_2573).
* D-Glyceraldehyde 3-phosphate + Sedoheptulose 7-phosphate <=> D-Xylulose 5-phosphate + D-Ribose 5-phosphate. Sedoheptulose 7-phosphate + D-Glyceraldehyde 3-phosphate <=> D-Ribose 5-phosphate + D-Xylulose 5-phosphate (R01641, EC 2.2.1.1). Catalysed by transketolase: tkt.
* D-Ribose 5-phosphate <=> 5-Phospho-alpha-D-ribose 1-diphosphate. ATP + D-Ribose 5-phosphate <=> AMP + 5-Phospho-alpha-D-ribose 1-diphosphate (R01049, EC 2.7.6.1). Catalysed by ribose-phosphate pyrophosphokinase: prs (AMRN_0616).
* D-Ribose 5-phosphate <=> D-Ribulose 5-phosphate (R01056, EC 5.3.1.6). Catalysed by ribose 5-phosphate isomerase B: rpiB (AMRN_0837).
* D-Glyceraldehyde 3-phosphate + Sedoheptulose 7-phosphate <=> D-Erythrose 4-phosphate + D-Fructose 6-phosphate. Sedoheptulose 7-phosphate + D-Glyceraldehyde 3-phosphate <=> D-Erythrose 4-phosphate + D-Fructose 6-phosphate (R08575, EC 2.2.1.2). Catalysed by transaldolase: tal (AMRN_2510).
* D-Fructose 6-phosphate <=> D-Fructose 1,6-bisphosphate. D-Fructose 1,6-bisphosphate + H2O <=> D-Fructose 6-phosphate + Orthophosphate (R00762, EC 3.1.3.11). Catalysed by fructose-1,6-bisphosphatase I: fbp (AMRN_1370).
* L-2-Aminoadipate <=> 2-Oxoadipate. L-2-Aminoadipate + 2-Oxoglutarate <=> 2-Oxoadipate + L-Glutamate (R01939, EC 2.6.1.39). Catalysed by 2-aminoadipate transaminase: AMRN_1873.
* 2-Oxoadipate <=> Glutaryl-CoA. 2-Oxoadipate + CoA + NAD+ <=> Glutaryl-CoA + CO2 + NADH + H+ (R01933, EC 1.2.1.-). Catalysed by dihydrolipoyl dehydrogenase: lpdA.
* Indole <=> L-Tryptophan. L-Serine + Indole <=> L-Tryptophan + H2O (R00674, EC 4.2.1.20). Catalysed by tryptophan synthase alpha chain: trpA; tryptophan synthase beta chain: trpB1, trpB2.
* L-Arginine <=> Agmatine. L-Arginine <=> Agmatine + CO2 (R00566, EC 4.1.1.19). Catalysed by arginine decarboxylase: speA (AMRN_1661).
* Agmatine <=> Putrescine. Agmatine + H2O <=> Putrescine + Urea (R01157, EC 3.5.3.11). Catalysed by agmatinase: speB (AMRN_0991).
* Agmatine <=> N1-[(S)-3-amino-3-carboxypropyl]agmatine. N1-[(S)-3-amino-3-carboxypropyl]agmatine + NADP+ + H2O <=> Agmatine + L-Aspartate 4-semialdehyde + NADPH + H+ (R13291, EC 1.5.1.55). Catalysed by carboxyaminopropylagmatine dehydrogenase: AMRN_2156.
* N1-[(S)-3-amino-3-carboxypropyl]agmatine <=> N1-(3-Aminopropyl)agmatine. N1-[(S)-3-amino-3-carboxypropyl]agmatine <=> N1-(3-Aminopropyl)agmatine + CO2 (R13284, EC 4.1.1.127). Catalysed by carboxyaminopropylagmatine decarboxylase: nspC (AMRN_2154).
* Prephenate <=> 3-(4-Hydroxyphenyl)pyruvate. Prephenate + NAD+ <=> 3-(4-Hydroxyphenyl)pyruvate + CO2 + NADH + H+ (R01728, EC 1.3.1.12). Catalysed by prephenate dehydrogenase: tyrA (AMRN_1379).
* Isocitrate <=> Oxalosuccinate. Isocitrate + NADP+ <=> Oxalosuccinate + NADPH + H+ (R01899, EC 1.1.1.42). Catalysed by isocitrate dehydrogenase: icd (AMRN_1617).
* Oxalosuccinate <=> 2-Oxoglutarate. Oxalosuccinate <=> 2-Oxoglutarate + CO2 (R00268, EC 1.1.1.42). Catalysed by isocitrate dehydrogenase: icd.
* (S)-Malate <=> Oxaloacetate. (S)-Malate + Quinone <=> Oxaloacetate + Hydroquinone (R00361, EC 1.1.5.4). Catalysed by malate dehydrogenase (quinone): mqo (AMRN_0651).
* (S)-Malate <=> Fumarate. (S)-Malate <=> Fumarate + H2O (R01082, EC 4.2.1.2). Catalysed by fumarate hydratase, class I: fumA1 (AMRN_1286), fumA2 (AMRN_2614); fumarate hydratase, class II: fumC (AMRN_1284).
* D-Glucose 1-phosphate <=> alpha-D-Glucose 6-phosphate (R00959, EC 5.4.2.2). Catalysed by phosphomannomutase / phosphoglucomutase: AMRN_0028.
* alpha-D-Glucose 6-phosphate <=> beta-D-Glucose 6-phosphate (R02739, EC 5.3.1.9). Catalysed by glucose-6-phosphate isomerase: pgi (AMRN_0863).
* alpha-D-Glucose 6-phosphate <=> beta-D-Fructose 6-phosphate (R02740, EC 5.3.1.9). Catalysed by glucose-6-phosphate isomerase: pgi.
* alpha-D-Glucose 6-phosphate <=> D-Fructose 6-phosphate (R13199, EC 5.3.1.9). Catalysed by glucose-6-phosphate isomerase: pgi.
* D-Glucose 1-phosphate <=> D-Glucose 6-phosphate (R08639, EC 5.4.2.2). Catalysed by phosphomannomutase / phosphoglucomutase: AMRN_0028.
* D-Glucose 6-phosphate <=> D-Fructose 6-phosphate (R00771, EC 5.3.1.9). Catalysed by glucose-6-phosphate isomerase: pgi.
* 1D-myo-Inositol 3-phosphate <=> myo-Inositol. 1D-myo-Inositol 3-phosphate + H2O <=> myo-Inositol + Orthophosphate (R01187, EC 3.1.3.25). Catalysed by myo-inositol-1(or 4)-monophosphatase: suhB (AMRN_0579), AMRN_1928.
* L-Homoserine <=> O-Succinyl-L-homoserine. Succinyl-CoA + L-Homoserine <=> CoA + O-Succinyl-L-homoserine (R01777, EC 2.3.1.46). Catalysed by homoserine O-acetyltransferase/O-succinyltransferase: metX (AMRN_1167).
* O-Succinyl-L-homoserine <=> Succinate + L-Cystathionine. O-Succinyl-L-homoserine + L-Cysteine <=> L-Cystathionine + Succinate (R03260, EC 2.5.1.48). Catalysed by cystathionine gamma-synthase: AMRN_0795.
* Succinate <=> Succinyl-CoA. ATP + Succinate + CoA <=> ADP + Orthophosphate + Succinyl-CoA (R00405, EC 6.2.1.5). Catalysed by succinyl-CoA synthetase alpha subunit: sucD (AMRN_2398); succinyl-CoA synthetase beta subunit: sucC (AMRN_2397).
* Succinate <=> Fumarate. Quinone + Succinate <=> Hydroquinone + Fumarate (R02164, EC 1.3.5.1). Catalysed by succinate dehydrogenase flavoprotein subunit: frdA1 (AMRN_2381), frdA2 (AMRN_2571); succinate dehydrogenase iron-sulfur subunit: frdB1 (AMRN_2382), frdB2 (AMRN_2570); succinate dehydrogenase subunit C: frdC1 (AMRN_2380), frdC2 (AMRN_2572).
* L-Threonine <=> 2-Oxobutanoate. L-Threonine <=> 2-Oxobutanoate + Ammonia (R00996, EC 4.3.1.19). Catalysed by threonine dehydratase: ilvA.
* Fe-coproporphyrin III <=> Coproporphyrin III. Fe-coproporphyrin III + 2 H+ <=> Coproporphyrin III + Fe2+ (R11329, EC 4.99.1.9). Catalysed by protoporphyrin/coproporphyrin ferrochelatase: hemH1, hemH2.
* Aminofructose 6-phosphate <=> Iminoerythrose 4-phosphate. Aminofructose 6-phosphate + D-Ribose 5-phosphate <=> Iminoerythrose 4-phosphate + Sedoheptulose 7-phosphate (R06590, EC 2.2.1.1). Catalysed by transketolase: tkt.
* AMP <=> ADP. ATP + AMP <=> 2 ADP (R00127, EC 2.7.4.3). Catalysed by adenylate kinase: adk (AMRN_0961).
* IMP <=> 1-(5'-Phosphoribosyl)-5-formamido-4-imidazolecarboxamide. IMP + H2O <=> 1-(5'-Phosphoribosyl)-5-formamido-4-imidazolecarboxamide (R01127, EC 3.5.4.10). Catalysed by phosphoribosylaminoimidazolecarboxamide formyltransferase / IMP cyclohydrolase: purH (AMRN_2104).
* IMP <=> Xanthosine 5'-phosphate. IMP + NAD+ + H2O <=> Xanthosine 5'-phosphate + NADH + H+ (R01130, EC 1.1.1.205). Catalysed by IMP dehydrogenase: guaB (AMRN_1150).
* Xanthosine 5'-phosphate <=> Xanthine. Xanthosine 5'-phosphate + Diphosphate <=> Xanthine + 5-Phospho-alpha-D-ribose 1-diphosphate (R02142, EC 2.4.2.22). Catalysed by xanthine phosphoribosyltransferase: AMRN_1870.
* Xanthosine 5'-phosphate <=> Xanthosine. Xanthosine 5'-phosphate + H2O <=> Xanthosine + Orthophosphate (R02719, EC 3.1.3.5). Catalysed by 5'/3'-nucleotidase: umpG (AMRN_2750).
* Xanthosine <=> Xanthine. Xanthosine + Orthophosphate <=> Xanthine + alpha-D-Ribose 1-phosphate (R02297, EC 2.4.2.1). Catalysed by purine/pyrimidine-nucleoside phosphorylase: AMRN_0904.
* L-Asparagine <=> L-Aspartate. L-Asparagine + H2O <=> L-Aspartate + Ammonia (R00485, EC 3.5.1.1). Catalysed by L-asparaginase: AMRN_0668, ansB (AMRN_2567).
* Sulfate <=> Adenylyl sulfate. ATP + Sulfate <=> Diphosphate + Adenylyl sulfate (R00529, EC 2.7.7.4). Catalysed by sulfate adenylyltransferase subunit 1: cysN (AMRN_2796); sulfate adenylyltransferase subunit 2: cysD (AMRN_2795).
* L-Asparagine <=> L-Aspartate. ATP + L-Aspartate + L-Glutamine + H2O <=> AMP + Diphosphate + L-Asparagine + L-Glutamate (R00578, EC 6.3.5.4). Catalysed by asparagine synthase (glutamine-hydrolysing): asnBII (AMRN_0060).
* 5-Phosphoribosylamine <=> 5-Phospho-alpha-D-ribose 1-diphosphate. 5-Phosphoribosylamine + Diphosphate + L-Glutamate <=> L-Glutamine + 5-Phospho-alpha-D-ribose 1-diphosphate + H2O (R01072, EC 2.4.2.14). Catalysed by amidophosphoribosyltransferase: purF (AMRN_0325).
* L-Leucine <=> 4-Methyl-2-oxopentanoate. L-Leucine + 2-Oxoglutarate <=> 4-Methyl-2-oxopentanoate + L-Glutamate (R01090, EC 2.6.1.42). Catalysed by branched-chain amino acid aminotransferase: ilvE.
* Apo-[acyl-carrier protein] <=> Acyl-carrier protein. CoA + Apo-[acyl-carrier protein] <=> Adenosine 3',5'-bisphosphate + Acyl-carrier protein (R01625, EC 2.7.8.7). Catalysed by holo-[acyl-carrier protein] synthase: acpS (AMRN_2515).
* N-Acetylornithine <=> N-Acetyl-L-glutamate 5-semialdehyde. N-Acetylornithine + 2-Oxoglutarate <=> N-Acetyl-L-glutamate 5-semialdehyde + L-Glutamate (R02283, EC 2.6.1.11). Catalysed by acetylornithine/N-succinyldiaminopimelate aminotransferase: argD (AMRN_2453).
* 5-Phosphoribosylamine <=> 5'-Phosphoribosylglycinamide. ATP + 5-Phosphoribosylamine + Glycine <=> ADP + Orthophosphate + 5'-Phosphoribosylglycinamide (R04144, EC 6.3.4.13). Catalysed by phosphoribosylamine---glycine ligase: purD (AMRN_1438).
* 5'-Phosphoribosylglycinamide <=> 5'-Phosphoribosyl-N-formylglycinamide. 10-Formyltetrahydrofolate + 5'-Phosphoribosylglycinamide <=> Tetrahydrofolate + 5'-Phosphoribosyl-N-formylglycinamide (R04325, EC 2.1.2.2). Catalysed by phosphoribosylglycinamide formyltransferase 1: purN (AMRN_2826).
* 5'-Phosphoribosyl-N-formylglycinamide <=> 2-(Formamido)-N1-(5'-phosphoribosyl)acetamidine. ATP + 5'-Phosphoribosyl-N-formylglycinamide + L-Glutamine + H2O <=> ADP + Orthophosphate + 2-(Formamido)-N1-(5'-phosphoribosyl)acetamidine + L-Glutamate (R04463, EC 6.3.5.3). Catalysed by phosphoribosylformylglycinamidine synthase subunit PurS: purS (AMRN_0290); phosphoribosylformylglycinamidine synthase subunit PurQ / glutaminase: purQ; phosphoribosylformylglycinamidine synthase subunit PurL: purL (AMRN_2105).
* 2-(Formamido)-N1-(5'-phosphoribosyl)acetamidine <=> Aminoimidazole ribotide. ATP + 2-(Formamido)-N1-(5'-phosphoribosyl)acetamidine <=> ADP + Orthophosphate + Aminoimidazole ribotide (R04208, EC 6.3.3.1). Catalysed by phosphoribosylformylglycinamidine cyclo-ligase: purM (AMRN_0143).
* Aminoimidazole ribotide <=> 5-Carboxyamino-1-(5-phospho-D-ribosyl)imidazole. ATP + Aminoimidazole ribotide + HCO3- <=> ADP + Orthophosphate + 5-Carboxyamino-1-(5-phospho-D-ribosyl)imidazole (R07404, EC 6.3.4.18). Catalysed by 5-(carboxyamino)imidazole ribonucleotide synthase: purK (AMRN_1777).
* 5-Carboxyamino-1-(5-phospho-D-ribosyl)imidazole <=> 1-(5-Phospho-D-ribosyl)-5-amino-4-imidazolecarboxylate (R07405, EC 5.4.99.18). Catalysed by 5-(carboxyamino)imidazole ribonucleotide mutase: purE (AMRN_1776), purE2 (AMRN_2281).
* 1-(5-Phospho-D-ribosyl)-5-amino-4-imidazolecarboxylate <=> 1-(5'-Phosphoribosyl)-5-amino-4-(N-succinocarboxamide)-imidazole. ATP + 1-(5-Phospho-D-ribosyl)-5-amino-4-imidazolecarboxylate + L-Aspartate <=> ADP + Orthophosphate + 1-(5'-Phosphoribosyl)-5-amino-4-(N-succinocarboxamide)-imidazole (R04591, EC 6.3.2.6). Catalysed by phosphoribosylaminoimidazole-succinocarboxamide synthase: purC (AMRN_0289).
* 1-(5'-Phosphoribosyl)-5-amino-4-(N-succinocarboxamide)-imidazole <=> 1-(5'-Phosphoribosyl)-5-amino-4-imidazolecarboxamide. 1-(5'-Phosphoribosyl)-5-amino-4-(N-succinocarboxamide)-imidazole <=> Fumarate + 1-(5'-Phosphoribosyl)-5-amino-4-imidazolecarboxamide (R04559, EC 4.3.2.2). Catalysed by adenylosuccinate lyase: purB (AMRN_0016).
* 1-(5'-Phosphoribosyl)-5-amino-4-imidazolecarboxamide <=> 1-(5'-Phosphoribosyl)-5-formamido-4-imidazolecarboxamide. 10-Formyltetrahydrofolate + 1-(5'-Phosphoribosyl)-5-amino-4-imidazolecarboxamide <=> Tetrahydrofolate + 1-(5'-Phosphoribosyl)-5-formamido-4-imidazolecarboxamide (R04560, EC 2.1.2.3). Catalysed by phosphoribosylaminoimidazolecarboxamide formyltransferase / IMP cyclohydrolase: purH.
* 5'-Phosphoribosylglycinamide <=> 5'-Phosphoribosyl-N-formylglycinamide. Formate + ATP + 5'-Phosphoribosylglycinamide <=> ADP + Orthophosphate + 5'-Phosphoribosyl-N-formylglycinamide (R06974, EC 6.3.1.21). Catalysed by phosphoribosylglycinamide formyltransferase 2: purT (AMRN_0139).
* 2-Octaprenyl-6-methoxy-1,4-benzoquinone <=> 2-Octaprenyl-3-methyl-6-methoxy-1,4-benzoquinone. 2-Octaprenyl-6-methoxy-1,4-benzoquinone + S-Adenosyl-L-methionine <=> 2-Octaprenyl-3-methyl-6-methoxy-1,4-benzoquinone + S-Adenosyl-L-homocysteine (R04990). Catalysed by demethylmenaquinone methyltransferase / 2-methoxy-6-polyprenyl-1,4-benzoquinol methylase: ubiE.
* UDP-glucose <=> D-Glucose 1-phosphate. UTP + D-Glucose 1-phosphate <=> Diphosphate + UDP-glucose (R00289, EC 2.7.7.9). Catalysed by UTP--glucose-1-phosphate uridylyltransferase: galU (AMRN_0862).
* Enzyme N6-(dihydrolipoyl)lysine + NAD+ <=> Enzyme N6-(lipoyl)lysine + NADH + H+ (R07618, EC 1.8.1.4). Catalysed by dihydrolipoyl dehydrogenase: lpdA.

Other genes on the map
* plsX (AMRN_2441): acyl phosphate synthase [K03621; EC 2.3.1.274]

Modules complete in this genome
* Valine/isoleucine biosynthesis, pyruvate => valine / 2-oxobutanoate => isoleucine (M00019)
* Cysteine biosynthesis, serine => cysteine (M00021)
* Shikimate pathway, phosphoenolpyruvate + erythrose-4P => chorismate (M00022)
* Tryptophan biosynthesis, chorismate => tryptophan (M00023)
* Histidine biosynthesis, PRPP => histidine (M00026)
* Pantothenate biosynthesis, valine/L-aspartate => pantothenate (M00119)
* Threonine biosynthesis, aspartate => homoserine => threonine (M00018)
* Heme biosynthesis, plants and bacteria, glutamate => heme (M00121)
* Leucine biosynthesis, 2-oxoisovalerate => 2-oxoisocaproate (M00432)
